One subsystem of Cupriavidus_necator_Comp2GPR (vttresearch/Comp2GPR), a genome-scale metabolic model of Cupriavidus necator: 12 reactions and 16 genes.
The model file names no subsystems; reactions are grouped by the subsystem or pathway that their identifiers have in BiGG, VMH, KEGG or MetaCyc, so a group may be only a fragment of its pathway.

1. IMIDAZOLONEPROPIONASE-RXN, EC 3.5.2.7
   H2O + 4-imidazolone-5-propanoate ⇌ N-formimino-L-glutamate  (cytosol)
   Genes: hutI [H16_A3015]

2. FORMIMINOGLUTAMATE-DEIMINASE-RXN, EC 3.5.3.13
   H2O + N-formimino-L-glutamate ⇌ N-formyl-L-glutamate + ammonium  (cytosol)
   Genes: hutF [H16_A3014]

3. N-FORMYLGLUTAMATE-DEFORMYLASE-RXN, EC 3.5.1.68
   N-formyl-L-glutamate + H2O ⇌ L-glutamate + formate  (cytosol)
   Genes: hutG1 [H16_A3013] or hutG3 [H16_A1306] or hutG4 [H16_A3649] or hutG2 [H16_A1109]

4. GLUTAMIDOTRANS-RXN, EC 4.3.2.10
   L-glutamine + phosphoribulosylformimino-AICAR-phosphate ⇌ D-erythro-imidazole-glycerol-phosphate + 5-amino-1-(5-phospho-D-ribosyl)imidazole-4-carboxamide + L-glutamate + H+  (cytosol)
   Genes: hisF [H16_A3410]

5. HISTAMINOTRANS-RXN, EC 2.6.1.9
   L-glutamate + imidazole acetol-phosphate ⇌ 2-oxoglutarate + L-histidinol phosphate  (cytosol)
   Genes: hisC1 [H16_A0793] or hisC2 [H16_A3415]

6. HISTIDPHOS-RXN, EC 3.1.3.15
   L-histidinol phosphate + H2O ⇌ phosphate + histidinol  (cytosol)

7. RXN-8001, EC 1.1.1.23
   histidinol + 2 NAD+ + H2O → L-histidine + 3 H+ + 2 NADH  (cytosol)
   Genes: h16_A1694 [H16_A1694] or hisD [H16_A3416]

8. HISTIDINE-AMMONIA-LYASE-RXN, EC 4.3.1.3
   L-histidine ⇌ urocanate + ammonium  (cytosol)
   Genes: hutH [H16_A3018]

9. ATPPHOSPHORIBOSYLTRANS-RXN, EC 2.4.2.17
   H+ + 5-phospho-α-D-ribose 1-diphosphate + ATP → 1-(5-phospho-β-D-ribosyl)-ATP + diphosphate  (cytosol)
   Genes: hisG [H16_A3417]

10. HISTPRATPHYD-RXN, EC 3.6.1.31
   1-(5-phospho-β-D-ribosyl)-ATP + H2O ⇌ 2 H+ + diphosphate + 1-(5-phospho-β-D-ribosyl)-AMP  (cytosol)
   Genes: hisE [H16_A3408]

11. HISTCYCLOHYD-RXN, EC 3.5.4.19
   H2O + 1-(5-phospho-β-D-ribosyl)-AMP ⇌ 1-(5-phospho-β-D-ribosyl)-5-[(5-phosphoribosylamino)methylideneamino]imidazole-4-carboxamide  (cytosol)
   Genes: hisI [H16_A3409]

12. PRIBFAICARPISOM-RXN, EC 5.3.1.16
   1-(5-phospho-β-D-ribosyl)-5-[(5-phosphoribosylamino)methylideneamino]imidazole-4-carboxamide ⇌ phosphoribulosylformimino-AICAR-phosphate  (cytosol)
   Genes: hisA [H16_A3411]

Genes: hisA, hutG1, hutG3, hutG4, hutG2, hisF, hutI, hisC1, hisC2, h16_A1694, hisD, hisI, hisG, hutF, hutH, hisE

Subsystem: Histidine metabolism